Squalene and cholesterol synthesis in Staphylococcus aureus M0628
Subsystem of AGORA2 Staphylococcus aureus M0628, a genome-scale metabolic model of Staphylococcus aureus M0628, version 2.01. It holds 5 reactions and 5 genes.

- CoA + H+ + Hydroxymethylglutaryl-CoA <-> Acetoacetyl-CoA + Acetyl-CoA + H2O in the cytosol. Hydroxymethylglutaryl CoA synthase (EC 2.3.3.10), encoded by U5C_RS14075. MetaNetX MNXR100660.
- ATP + (R)-mevalonate -> (R)-5-phosphonatomevalonate(3-) + ADP + H+ in the cytosol. Mevalonate Kinase (ATP) Cytosol, encoded by U5C_RS04555. MetaNetX MNXR3507.
- (R)-5-phosphonatomevalonate(3-) + ATP -> (R)-5-Diphosphomevalonate + ADP in the cytosol. Phosphomevalonate Kinase, Cytosol, encoded by U5C_RS04565. MetaNetX MNXR69766.
- (R)-5-Diphosphomevalonate + ATP -> ADP + CO2 + Isopentenyl diphosphate + phosphate in the cytosol. Diphosphomevalonate Decarboxylase, Cytosol, encoded by U5C_RS04560. MetaNetX MNXR68753.
- Isopentenyl diphosphate <-> Dimethylallyl diphosphate in the cytosol. Isopentenyl-Diphosphate D-Isomerase (EC 5.3.3.2), encoded by U5C_RS13095. Rhea 23287; KEGG R01123; MetaNetX MNXR100796.